Path2Models BMID000000142166: Lysine biosynthesis
Organism: Chlamydia trachomatis D/SotonD1
12 reactions and 16 genes.
The model assigns no subsystems; reactions are grouped by the KEGG pathway of their KEGG reaction, so a group may be only a fragment of its pathway. Arrows are two-way because the pipeline did not curate directions.

1. ATP:L-aspartate 4-phosphotransferase, EC 2.7.2.4
   ATP + L-aspartate(1-) ⇌ 4-phosphonato-L-aspartic acid(2-) + ADP  (intracellular)
   Genes: SOTOND1_00383 or MetaCyc_GJU4_383_MONOMER or MetaCyc_GJU4_713_MONOMER

2. L-Aspartate-4-semialdehyde:NADP+ oxidoreductase (phosphorylating), EC 1.2.1.11
   H(+) + 4-phosphonato-L-aspartic acid(2-) + NADPH ⇌ L-aspartate 4-semialdehyde + NADP(+) + phosphate  (intracellular)
   Genes: SOTOND1_00384 or MetaCyc_GJU4_384_MONOMER

3. L-aspartate-4-semialdehyde hydro-lyase [adding pyruvate and cyclizing; (2S,4S)-4-hydroxy-2,3,4,5-tetrahydrodipicolinate-forming], EC 4.3.3.-, 4.3.3.7
   pyruvate + L-aspartate 4-semialdehyde ⇌ H(+) + H2O + (4S)-4-hydroxy-2,3,4,5-tetrahydro-(2S)-dipicolinate  (intracellular)
   Genes: SOTOND1_00382 or MetaCyc_GJU4_382_MONOMER

4. L-homoserine:NADP+ oxidoreductase, EC 1.1.1.3
   H(+) + L-aspartate 4-semialdehyde + NADPH ⇌ L-homoserine zwitterion + NADP(+)  (intracellular)
   Genes: MetaCyc_GJU4_383_MONOMER

5. 2,3,4,5-Tetrahydrodipicolinate:NADP+ oxidoreductase, EC 1.3.1.26
   H(+) + NADPH + (S)-2,3-dihydrodipicolinate ⇌ (S)-2,3,4,5-tetrahydrodipicolinate(2-) + NADP(+)  (intracellular)
   Genes: SOTOND1_00385

6. LL-2,6-diaminoheptanedioate:2-oxoglutarate aminotransferase, EC 2.6.1.83
   H(+) + H2O + (S)-2,3,4,5-tetrahydrodipicolinate(2-) + L-glutamate ⇌ 2-oxoglutarate + (2S,6S)-2,6-diaminopimelic acid dizwitterion  (intracellular)
   Genes: SOTOND1_00412 or MetaCyc_GJU4_412_MONOMER

7. LL-2,6-Diaminoheptanedioate 2-epimerase, EC 5.1.1.7
   (2S,6S)-2,6-diaminopimelic acid dizwitterion ⇌ meso-2,6-diaminopimelic acid dizwitterion  (intracellular)
   Genes: SOTOND1_00456 or MetaCyc_GJU4_456_MONOMER

8. UDP-N-acetylmuramoyl-L-alanyl-D-glutamate:(L)-meso-2,6-diaminoheptanedioate gamma-ligase (ADP-forming), EC 6.3.2.13
   H(+) + UDP-N-acetylmuramoyl-L-alanyl-D-gamma-glutamyl-meso-2,6-diaminoheptanedioate(4-) + ADP + phosphate ⇌ ATP + meso-2,6-diaminopimelic acid dizwitterion + UDP-N-acetylmuramoyl-L-alanyl-D-glutamate(4-)  (intracellular)
   Genes: SOTOND1_00279 or MetaCyc_GJU4_283_MONOMER

9. meso-2,6-diaminoheptanedioate carboxy-lyase (L-lysine-forming), EC 4.1.1.20
   H(+) + meso-2,6-diaminopimelic acid dizwitterion ⇌ CO(2) + L-lysinium(1+)  (intracellular)

10. 2,3,4,5-Tetrahydrodipicolinate:NAD+ oxidoreductase, EC 1.3.1.26
   H(+) + NADH(2-) + (S)-2,3-dihydrodipicolinate ⇌ (S)-2,3,4,5-tetrahydrodipicolinate(2-) + NAD(+)  (intracellular)
   Genes: SOTOND1_00385

11. R04336, EC 3.5.99.-
   H(+) + H2O + (S)-2,3,4,5-tetrahydrodipicolinate(2-) ⇌ (S)-2-amino-6-oxopimelate  (intracellular)

12. UDP-N-acetylmuramoyl-L-alanyl-D-glutamyl-meso-2,6-diaminoheptanedioate:D-alanyl-D-alanine ligase(ADP-forming), EC 6.3.2.10, 6.3.2.15
   H(+) + UDP-N-acetylmuramoyl-L-alanyl-D-glutamyl-6-carboxy-L-lysyl-D-alanyl-D-alanine + ADP + phosphate ⇌ UDP-N-acetylmuramoyl-L-alanyl-D-gamma-glutamyl-meso-2,6-diaminoheptanedioate(4-) + ATP + D-alanyl-D-alanine  (intracellular)
   Genes: SOTOND1_00811 or MetaCyc_GJU4_805_MONOMER